1048264.3 (emmamglass/PATHGENN): Inositol phosphate metabolism
Organism: Streptococcus pyogenes HKU QMH11M0907901
3 reactions and 2 genes.
The model file names no subsystems; reactions are grouped by the subsystem or pathway that their identifiers have in BiGG, VMH, KEGG or MetaCyc, so a group may be only a fragment of its pathway.
Identifiers like spg:SpyM3_0883 are KEGG genes, often of other species, which seem to stand in for this genome's matching genes.

- Inositol 1-phosphate + H2O => L-Inositol + Phosphate in the cytosol. 1D-myo-Inositol 1-phosphate phosphohydrolase (EC 3.1.3.25), encoded by spg:SpyM3_0883.
- Inositol 4-phosphate + H2O => Phosphate + L-Inositol in the cytosol. 1D-myo-Inositol 4-phosphate phosphohydrolase (EC 3.1.3.25), encoded by spg:SpyM3_0883.
- scyllo-Inositol + NADP <=> 2-Inosose + NADPH + H+ in the cytosol. scyllo-inositol:NADP+ oxidoreductase (EC 1.1.1.-, 1.1.1.371), encoded by spj:MGAS2096_Spy0379.

Genes: spg:SpyM3_0883, spj:MGAS2096_Spy0379